One subsystem of reduced_model_ZeLa_P6_Bio144 (LewisLabUCSD/iCHO3K), a genome-scale metabolic model of an organism or community that the file does not name: 5 reactions and 5 genes.

reaction | equation | compartment | EC | gene rule | PMID
Desmosterol Reductase | H+ + NADPH + desmosterol; 3beta-cholesta-5,24-dien-3-ol => NADP+ + chsterol c | endoplasmic reticulum | - | Dhcr24 | -
Hydroxymethylglutaryl CoA reductase (ir) in cytosol | 2 H+ + 2 NADPH + hydroxymethylglutaryl coa c27h39n7o20p3s <=> 2 NADP+ + CoA + (r)-mevalonate; 3,5-dihydroxy-3-methylvaleric acid | cytosol | - | Hmgcr | -
mevalonate kinase (atp) cytosol | atp c10h12n5o13p3 + (r)-mevalonate; 3,5-dihydroxy-3-methylvaleric acid => H+ + adp c10h12n5o10p2 + r 5 phosphomevalonate c6h10o7p | cytosol | - | Mvk | -
phosphomevalonate kinase, cytosol | atp c10h12n5o13p3 + r 5 phosphomevalonate c6h10o7p => adp c10h12n5o10p2 + r 5 diphosphomevalonate c6h10o10p2 | cytosol | - | Pmvk | -
diphosphomevalonate decarboxylase, cytosol | atp c10h12n5o13p3 + r 5 diphosphomevalonate c6h10o10p2 => co2 + phosphate + adp c10h12n5o10p2 + isopentenyl diphosphate | cytosol | - | Mvd | -

Genes: Mvd, Dhcr24, Hmgcr, Mvk, Pmvk

Subsystem: SQUALENE AND CHOLESTEROL SYNTHESIS